One subsystem of Path2Models BMID000000141017, a genome-scale metabolic model of Xylella fastidiosa (strain M23): 1 reaction and 3 genes.
The model assigns no subsystems; reactions are grouped by the KEGG pathway of their KEGG reaction, so a group may be only a fragment of its pathway. Arrows are two-way because the pipeline did not curate directions.

- H2O + all-trans-retinyl palmitate <=> H(+) + palmitate + all-trans-retinol in the intracellular. retinyl-palmitate palmitohydrolase (EC 3.1.1.-, 3.1.1.1, 3.1.1.13, 3.1.1.21, 3.1.1.3, 3.1.1.64), encoded by MetaCyc_GJJI_655_MONOMER or MetaCyc_GJJI_1262_MONOMER or MetaCyc_GJJI_2027_MONOMER. KEGG R02368.

Genes: MetaCyc_GJJI_655_MONOMER, MetaCyc_GJJI_1262_MONOMER, MetaCyc_GJJI_2027_MONOMER

Subsystem: Retinol metabolism